Carotenoid metabolism in an organism or community that the file does not name
Subsystem of Model Exported from COBRA Toolbox (emilpaulitz/PCM), a genome-scale metabolic model of an organism or community that the file does not name. It holds 71 reactions and 12 genes.

reaction | equation | compartment | EC | gene rule | PMID
R05341: carotenoid beta-end group lyase (decyclizing) | Lycopene + 0.44804 prot_standard => gamma-carotene | chloroplast | 5.5.1.19 | - | -
R03824: carotenoid beta-end group lyase (decyclizing) | gamma-carotene + 0.44804 prot_standard => beta-Carotene | chloroplast | 5.5.1.19 | - | -
R07558_EXP_1: beta-carotene,reduced ferredoxin [iron-sulfur] cluster:oxygen 3-oxidoreductase | O2, oxygen + 2 H+, proton + 2 Reduced ferredoxin + beta-Carotene + 23.7574 prot_G00969 => H2O, water + 2 Oxidized ferredoxin + beta-Cryptoxanthin | chloroplast | 1.14.15.24 | ATBur_0_4G32810 | -
R06961_REV: (reversible) | 2 H2O, water + 2 delta-Carotene + 0.44804 prot_standard => O2, oxygen + 2 alpha-Zeacarotene | chloroplast | - | - | -
R06946: zeaxanthin,NADH:oxygen oxidoreductase | O2, oxygen + 2 H+, proton + 2 Reduced ferredoxin + Zeaxanthin + 1.8113 prot_G01432 => H2O, water + 2 Oxidized ferredoxin + Antheraxanthin | chloroplast | 1.14.15.21 | ATBur_0_5G65760 | -
R07530_REV_EXP_1: alpha-carotene,reduced ferredoxin [iron-sulfur] cluster:oxygen 3-oxidoreductase (reversible) | H2O, water + 2 Oxidized ferredoxin + Zeinoxanthin + 12.6101 prot_G00969 => O2, oxygen + 2 H+, proton + 2 Reduced ferredoxin + alpha-Carotene | chloroplast | 1.14.15.24 | ATBur_0_4G32810 | -
R06947: zeaxanthin,NADH:oxygen oxidoreductase | O2, oxygen + 2 H+, proton + 2 Reduced ferredoxin + Antheraxanthin + 1.53414 prot_G01432 => H2O, water + 2 Oxidized ferredoxin + Violaxanthin | chloroplast | 1.14.15.21 | ATBur_0_5G65760 | -
R07530_REV_EXP_2: alpha-carotene,reduced ferredoxin [iron-sulfur] cluster:oxygen 3-oxidoreductase (reversible) | H2O, water + 2 Oxidized ferredoxin + Zeinoxanthin + 0.53664 prot_G01383 => O2, oxygen + 2 H+, proton + 2 Reduced ferredoxin + alpha-Carotene | chloroplast | 1.14.15.24 | ATBur_0_5G51450 | -
R06961: rxn04770 | O2, oxygen + 2 alpha-Zeacarotene + 0.44804 prot_standard => 2 H2O, water + 2 delta-Carotene | chloroplast | - | - | -
R07531_REV: zeinoxanthin,[reduced NADPH---hemoprotein reductase]:oxygen oxidoreductase (3-hydroxylating) (reversible) | H2O, water + [Oxidized NADPH---hemoprotein reductase] + Lutein + 7.20421 prot_G00738 => O2, oxygen + H+, proton + [Reduced NADPH---hemoprotein reductase] + Zeinoxanthin | chloroplast | 1.14.14.158 | ATBur_0_3G48430 | -
R07530_EXP_1: alpha-carotene,reduced ferredoxin [iron-sulfur] cluster:oxygen 3-oxidoreductase | O2, oxygen + 2 H+, proton + 2 Reduced ferredoxin + alpha-Carotene + 18.1075 prot_G00969 => H2O, water + 2 Oxidized ferredoxin + Zeinoxanthin | chloroplast | 1.14.15.24 | ATBur_0_4G32810 | -
R07561_REV_EXP_1: echinenone,reduced ferredoxin [iron-sulfur] cluster:oxygen 3-oxidoreductase (reversible) | H2O, water + 2 Oxidized ferredoxin + 3'-Hydroxyechinenone + 15.0277 prot_G00969 => O2, oxygen + 2 H+, proton + 2 Reduced ferredoxin + Echinenone | chloroplast | 1.14.15.24 | ATBur_0_4G32810 | -
R07530_EXP_2: alpha-carotene,reduced ferredoxin [iron-sulfur] cluster:oxygen 3-oxidoreductase | O2, oxygen + 2 H+, proton + 2 Reduced ferredoxin + alpha-Carotene + 0.559052 prot_G01383 => H2O, water + 2 Oxidized ferredoxin + Zeinoxanthin | chloroplast | 1.14.15.24 | ATBur_0_5G51450 | -
R07561_REV_EXP_2: echinenone,reduced ferredoxin [iron-sulfur] cluster:oxygen 3-oxidoreductase (reversible) | H2O, water + 2 Oxidized ferredoxin + 3'-Hydroxyechinenone + 0.575142 prot_G01383 => O2, oxygen + 2 H+, proton + 2 Reduced ferredoxin + Echinenone | chloroplast | 1.14.15.24 | ATBur_0_5G51450 | -
R07531: zeinoxanthin,[reduced NADPH---hemoprotein reductase]:oxygen oxidoreductase (3-hydroxylating) | O2, oxygen + H+, proton + [Reduced NADPH---hemoprotein reductase] + Zeinoxanthin + 13.8676 prot_G00738 => H2O, water + [Oxidized NADPH---hemoprotein reductase] + Lutein | chloroplast | 1.14.14.158 | ATBur_0_3G48430 | -
R07562_REV_EXP_1: echinenone,reduced ferredoxin [iron-sulfur] cluster:oxygen 3-oxidoreductase (reversible) | H2O, water + 2 Oxidized ferredoxin + 3-Hydroxyechinenone + 20.0734 prot_G00969 => O2, oxygen + 2 H+, proton + 2 Reduced ferredoxin + Echinenone | chloroplast | 1.14.15.24 | ATBur_0_4G32810 | -
R07558_EXP_2: beta-carotene,reduced ferredoxin [iron-sulfur] cluster:oxygen 3-oxidoreductase | O2, oxygen + 2 H+, proton + 2 Reduced ferredoxin + beta-Carotene + 0.981764 prot_G01383 => H2O, water + 2 Oxidized ferredoxin + beta-Cryptoxanthin | chloroplast | 1.14.15.24 | ATBur_0_5G51450 | -
R07562_REV_EXP_2: echinenone,reduced ferredoxin [iron-sulfur] cluster:oxygen 3-oxidoreductase (reversible) | H2O, water + 2 Oxidized ferredoxin + 3-Hydroxyechinenone + 0.612239 prot_G01383 => O2, oxygen + 2 H+, proton + 2 Reduced ferredoxin + Echinenone | chloroplast | 1.14.15.24 | ATBur_0_5G51450 | -
R07559_EXP_1: beta-cryptoxanthin,reduced ferredoxin [iron-sulfur] cluster:oxygen 3-oxidoreductase | O2, oxygen + 2 H+, proton + 2 Reduced ferredoxin + beta-Cryptoxanthin + 19.6102 prot_G00969 => H2O, water + 2 Oxidized ferredoxin + Zeaxanthin | chloroplast | 1.14.15.24 | ATBur_0_4G32810 | -
R07569_REV_EXP_1: 3'-hydroxyechinenone,reduced ferredoxin [iron-sulfur] cluster:oxygen 3-oxidoreductase (reversible) | H2O, water + 2 Oxidized ferredoxin + Adonixanthin + 14.4304 prot_G00969 => O2, oxygen + 2 H+, proton + 2 Reduced ferredoxin + 3'-Hydroxyechinenone | chloroplast | 1.14.15.24 | ATBur_0_4G32810 | -
R07559_EXP_2: beta-cryptoxanthin,reduced ferredoxin [iron-sulfur] cluster:oxygen 3-oxidoreductase | O2, oxygen + 2 H+, proton + 2 Reduced ferredoxin + beta-Cryptoxanthin + 0.634635 prot_G01383 => H2O, water + 2 Oxidized ferredoxin + Zeaxanthin | chloroplast | 1.14.15.24 | ATBur_0_5G51450 | -
R07569_REV_EXP_2: 3'-hydroxyechinenone,reduced ferredoxin [iron-sulfur] cluster:oxygen 3-oxidoreductase (reversible) | H2O, water + 2 Oxidized ferredoxin + Adonixanthin + 0.587148 prot_G01383 => O2, oxygen + 2 H+, proton + 2 Reduced ferredoxin + 3'-Hydroxyechinenone | chloroplast | 1.14.15.24 | ATBur_0_5G51450 | -
R07561_EXP_1: echinenone,reduced ferredoxin [iron-sulfur] cluster:oxygen 3-oxidoreductase | O2, oxygen + 2 H+, proton + 2 Reduced ferredoxin + Echinenone + 20.4381 prot_G00969 => H2O, water + 2 Oxidized ferredoxin + 3'-Hydroxyechinenone | chloroplast | 1.14.15.24 | ATBur_0_4G32810 | -
R07570_REV_EXP_1: 3-hydroxyechinenone,reduced ferredoxin [iron-sulfur] cluster:oxygen 3-oxidoreductase (reversible) | H2O, water + 2 Oxidized ferredoxin + Adonixanthin + 14.4304 prot_G00969 => O2, oxygen + 2 H+, proton + 2 Reduced ferredoxin + 3-Hydroxyechinenone | chloroplast | 1.14.15.24 | ATBur_0_4G32810 | -
R07561_EXP_2: echinenone,reduced ferredoxin [iron-sulfur] cluster:oxygen 3-oxidoreductase | O2, oxygen + 2 H+, proton + 2 Reduced ferredoxin + Echinenone + 0.599858 prot_G01383 => H2O, water + 2 Oxidized ferredoxin + 3'-Hydroxyechinenone | chloroplast | 1.14.15.24 | ATBur_0_5G51450 | -
R07570_REV_EXP_2: 3-hydroxyechinenone,reduced ferredoxin [iron-sulfur] cluster:oxygen 3-oxidoreductase (reversible) | H2O, water + 2 Oxidized ferredoxin + Adonixanthin + 0.587148 prot_G01383 => O2, oxygen + 2 H+, proton + 2 Reduced ferredoxin + 3-Hydroxyechinenone | chloroplast | 1.14.15.24 | ATBur_0_5G51450 | -
R07562_EXP_1: echinenone,reduced ferredoxin [iron-sulfur] cluster:oxygen 3-oxidoreductase | O2, oxygen + 2 H+, proton + 2 Reduced ferredoxin + Echinenone + 20.4381 prot_G00969 => H2O, water + 2 Oxidized ferredoxin + 3-Hydroxyechinenone | chloroplast | 1.14.15.24 | ATBur_0_4G32810 | -
R07850_REV: alpha-carotene,[reduced NADPH---hemoprotein reductase]:oxygen oxidoreductase (3-hydroxylating) (reversible) | H2O, water + [Oxidized NADPH---hemoprotein reductase] + alpha-Cryptoxanthin + 6.05711 prot_G00738 => O2, oxygen + H+, proton + [Reduced NADPH---hemoprotein reductase] + alpha-Carotene | chloroplast | 1.14.14.158 | ATBur_0_3G48430 | -
R07562_EXP_2: echinenone,reduced ferredoxin [iron-sulfur] cluster:oxygen 3-oxidoreductase | O2, oxygen + 2 H+, proton + 2 Reduced ferredoxin + Echinenone + 0.599858 prot_G01383 => H2O, water + 2 Oxidized ferredoxin + 3-Hydroxyechinenone | chloroplast | 1.14.15.24 | ATBur_0_5G51450 | -
R07851_REV_EXP_1: alpha-cryptoxanthin,reduced ferredoxin [iron-sulfur] cluster:oxygen 3-oxidoreductase (reversible) | H2O, water + 2 Oxidized ferredoxin + Lutein + 11.1026 prot_G00969 => O2, oxygen + 2 H+, proton + 2 Reduced ferredoxin + alpha-Cryptoxanthin | chloroplast | 1.14.15.24 | ATBur_0_4G32810 | -
R07569_EXP_1: 3'-hydroxyechinenone,reduced ferredoxin [iron-sulfur] cluster:oxygen 3-oxidoreductase | O2, oxygen + 2 H+, proton + 2 Reduced ferredoxin + 3'-Hydroxyechinenone + 15.0277 prot_G00969 => H2O, water + 2 Oxidized ferredoxin + Adonixanthin | chloroplast | 1.14.15.24 | ATBur_0_4G32810 | -
R07851_REV_EXP_2: alpha-cryptoxanthin,reduced ferredoxin [iron-sulfur] cluster:oxygen 3-oxidoreductase (reversible) | H2O, water + 2 Oxidized ferredoxin + Lutein + 0.509535 prot_G01383 => O2, oxygen + 2 H+, proton + 2 Reduced ferredoxin + alpha-Cryptoxanthin | chloroplast | 1.14.15.24 | ATBur_0_5G51450 | -
R07569_EXP_2: 3'-hydroxyechinenone,reduced ferredoxin [iron-sulfur] cluster:oxygen 3-oxidoreductase | O2, oxygen + 2 H+, proton + 2 Reduced ferredoxin + 3'-Hydroxyechinenone + 0.575142 prot_G01383 => H2O, water + 2 Oxidized ferredoxin + Adonixanthin | chloroplast | 1.14.15.24 | ATBur_0_5G51450 | -
R07570_EXP_1: 3-hydroxyechinenone,reduced ferredoxin [iron-sulfur] cluster:oxygen 3-oxidoreductase | O2, oxygen + 2 H+, proton + 2 Reduced ferredoxin + 3-Hydroxyechinenone + 20.0734 prot_G00969 => H2O, water + 2 Oxidized ferredoxin + Adonixanthin | chloroplast | 1.14.15.24 | ATBur_0_4G32810 | -
R07570_EXP_2: 3-hydroxyechinenone,reduced ferredoxin [iron-sulfur] cluster:oxygen 3-oxidoreductase | O2, oxygen + 2 H+, proton + 2 Reduced ferredoxin + 3-Hydroxyechinenone + 0.612239 prot_G01383 => H2O, water + 2 Oxidized ferredoxin + Adonixanthin | chloroplast | 1.14.15.24 | ATBur_0_5G51450 | -
R07850: alpha-carotene,[reduced NADPH---hemoprotein reductase]:oxygen oxidoreductase (3-hydroxylating) | O2, oxygen + H+, proton + [Reduced NADPH---hemoprotein reductase] + alpha-Carotene + 36.2152 prot_G00738 => H2O, water + [Oxidized NADPH---hemoprotein reductase] + alpha-Cryptoxanthin | chloroplast | 1.14.14.158 | ATBur_0_3G48430 | -
R08551: cytochrome P-450 reductase | NADPH + [Oxidized NADPH---hemoprotein reductase] + 0.44804 prot_standard => NADP+ + [Reduced NADPH---hemoprotein reductase] | chloroplast | 1.6.2.4 | - | -
R08551_REV: cytochrome P-450 reductase (reversible) | NADP+ + [Reduced NADPH---hemoprotein reductase] + 0.44804 prot_standard => NADPH + [Oxidized NADPH---hemoprotein reductase] | chloroplast | 1.6.2.4 | - | -
R07851_EXP_1: alpha-cryptoxanthin,reduced ferredoxin [iron-sulfur] cluster:oxygen 3-oxidoreductase | O2, oxygen + 2 H+, proton + 2 Reduced ferredoxin + alpha-Cryptoxanthin + 0.121019 prot_G00969 => H2O, water + 2 Oxidized ferredoxin + Lutein | chloroplast | 1.14.15.24 | ATBur_0_4G32810 | -
R07851_EXP_2: alpha-cryptoxanthin,reduced ferredoxin [iron-sulfur] cluster:oxygen 3-oxidoreductase | O2, oxygen + 2 H+, proton + 2 Reduced ferredoxin + alpha-Cryptoxanthin + 0.119238 prot_G01383 => H2O, water + 2 Oxidized ferredoxin + Lutein | chloroplast | 1.14.15.24 | ATBur_0_5G51450 | -
R09747_EXP_1: beta-carotene,reduced ferredoxin [iron-sulfur] cluster:oxygen 3-oxidoreductase | 2 O2, oxygen + 4 H+, proton + 4 Reduced ferredoxin + beta-Carotene + 23.7574 prot_G00969 => 2 H2O, water + 4 Oxidized ferredoxin + Zeaxanthin | chloroplast | 1.14.15.24 | ATBur_0_4G32810 | -
R10070: zeaxanthin,NADH:oxygen oxidoreductase | 2 O2, oxygen + 4 H+, proton + 4 Reduced ferredoxin + Zeaxanthin + 1.8113 prot_G01432 => 2 H2O, water + 4 Oxidized ferredoxin + Violaxanthin | chloroplast | 1.14.15.21 | ATBur_0_5G65760 | -
R07178: violaxanthin:ascorbate oxidoreductase | Ascorbate + Violaxanthin + 0.0132402 prot_G00163 => H2O, water + Dehydroascorbate + Antheraxanthin | chloroplast | 1.23.5.1 | ATBur_0_1G17360 | -
R07179: antheraxanthin:ascorbate oxidoreductase | Ascorbate + Antheraxanthin + 0.0132402 prot_G00163 => H2O, water + Dehydroascorbate + Zeaxanthin | chloroplast | 1.23.5.1 | ATBur_0_1G17360 | -
R09747_EXP_2: beta-carotene,reduced ferredoxin [iron-sulfur] cluster:oxygen 3-oxidoreductase | 2 O2, oxygen + 4 H+, proton + 4 Reduced ferredoxin + beta-Carotene + 0.981764 prot_G01383 => 2 H2O, water + 4 Oxidized ferredoxin + Zeaxanthin | chloroplast | 1.14.15.24 | ATBur_0_5G51450 | -
R06962: carotenoid beta-end group lyase (decyclizing); 5.5.1.19 | delta-Carotene + 0.44804 prot_standard => alpha-Carotene | chloroplast | 5.5.1.19 | - | -
R07840: carotenoid psi-end group lyase (decyclizing); 5.5.1.18 | delta-Carotene + 1.45721 prot_Q38932 => epsilon-Carotene | chloroplast | 5.5.1.18 | At5g57030 | -
R07840_REV: carotenoid psi-end group lyase (decyclizing); 5.5.1.18 (reversible) | epsilon-Carotene + 2.03112 prot_Q38932 => delta-Carotene | chloroplast | 5.5.1.18 | At5g57030 | -
R06960_REV: carotenoid psi-end group lyase (decyclizing); 5.5.1.18 (reversible) | alpha-Zeacarotene + 1.67564 prot_Q38932 => all-trans-Neurosporene | chloroplast | 5.5.1.18 | At5g57030 | -
R04801: carotenoid beta-end group lyase (decyclizing); 5.5.1.19 | all-trans-Neurosporene + 61.163 prot_Q38933 => beta-Zeacarotene | chloroplast | 5.5.1.19 | At3g10230 | -
R04801_REV: carotenoid beta-end group lyase (decyclizing); 5.5.1.19 (reversible) | beta-Zeacarotene + 61.163 prot_Q38933 => all-trans-Neurosporene | chloroplast | 5.5.1.19 | At3g10230 | -
R06960: carotenoid psi-end group lyase (decyclizing); 5.5.1.18 | all-trans-Neurosporene + 1.15084 prot_Q38932 => alpha-Zeacarotene | chloroplast | 5.5.1.18 | At5g57030 | -
R07856: carotenoid beta-end group lyase (decyclizing); 5.5.1.19 | beta-Zeacarotene + 61.163 prot_Q38933 => 7,8-Dihydro-beta-carotene | chloroplast | 5.5.1.19 | At3g10230 | -
R07856_REV: carotenoid beta-end group lyase (decyclizing); 5.5.1.19 (reversible) | 7,8-Dihydro-beta-carotene + 61.163 prot_Q38933 => beta-Zeacarotene | chloroplast | 5.5.1.19 | At3g10230 | -
R06963: carotenoid psi-end group lyase (decyclizing); 5.5.1.18 | Lycopene + 1.17838 prot_G01511 => delta-Carotene | chloroplast | 5.5.1.18 | ATBur_0_5G55770 | -
R02065: geranylgeranyl-diphosphate:geranylgeranyl-diphosphate geranylgeranyltransferase (prephytoene-diphosphate-forming); 2.5.2.32 | 2 Geranylgeranyl_diphosphate + 208.583 prot_G01364 => Diphosphate, Pyrophosphate + Prephytoene diphosphate | chloroplast | 2.5.1.32, 2.5.1.148 | ATBur_0_5G24980 | -
R02065_REV: geranylgeranyl-diphosphate:geranylgeranyl-diphosphate geranylgeranyltransferase (prephytoene-diphosphate-forming); 2.5.2.32 (reversible) | Diphosphate, Pyrophosphate + Prephytoene diphosphate + 208.583 prot_G01364 => 2 Geranylgeranyl_diphosphate | chloroplast | 2.5.1.32, 2.5.1.148 | ATBur_0_5G24980 | -
R04218_REV: prephytoene diphosphate:geranylgeranyl-diphosphate geranylgeranyltransferase; 2.5.2.32 (reversible) | Diphosphate, Pyrophosphate + 15-cis-Phytoene + 248.688 prot_P37271 => Prephytoene diphosphate | chloroplast | 2.5.1.32 | At5g17230 | -
R04218: prephytoene diphosphate:geranylgeranyl-diphosphate geranylgeranyltransferase; 2.5.2.32 | Prephytoene diphosphate + 248.688 prot_P37271 => Diphosphate, Pyrophosphate + 15-cis-Phytoene | chloroplast | 2.5.1.32 | At5g17230 | -
R09652: 15-cis-phytoene:plastoquinone oxidoreductase | 15-cis-Phytoene + 2 Plastoquinone-9 + 0.330582 prot_G01076 => 2 Plastoquinol-9 + 9,15,9'-tricis-zeta-Carotene | chloroplast | 1.3.5.5 | ATBur_0_4G21340 | -
R09655: 9,15,9'-tricis-zeta-carotene cis-trans-isomerase | 9,15,9'-tricis-zeta-Carotene + 1.42176 prot_Q9SAC0 => 9,9'-dicis-zeta-Carotene | chloroplast | 5.2.1.12 | At1g10830 | -
R09655_REV: 9,15,9'-tricis-zeta-carotene cis-trans-isomerase (reversible) | 9,9'-dicis-zeta-Carotene + 1.42176 prot_Q9SAC0 => 9,15,9'-tricis-zeta-Carotene | chloroplast | 5.2.1.12 | At1g10830 | -
R09656: 9,9'-dicis-zeta-carotene:quinone oxidoreductase | Quinone + 9,9'-dicis-zeta-Carotene + 0.44804 prot_standard => Hydroquinone + 7,9,9'-tricis-Neurosporene | chloroplast | 1.3.5.6 | - | -
R09656_REV: 9,9'-dicis-zeta-carotene:quinone oxidoreductase (reversible) | Hydroquinone + 7,9,9'-tricis-Neurosporene + 0.44804 prot_standard => Quinone + 9,9'-dicis-zeta-Carotene | chloroplast | 1.3.5.6 | - | -
R09658: 7,9,9'-tricis-neurosporene:quinone oxidoreductase | Quinone + 7,9,9'-tricis-Neurosporene + 0.44804 prot_standard => Hydroquinone + 7,9,7',9'-tetracis-Lycopene | chloroplast | 1.3.5.6 | - | -
R09658_REV: 7,9,9'-tricis-neurosporene:quinone oxidoreductase (reversible) | Hydroquinone + 7,9,7',9'-tetracis-Lycopene + 0.44804 prot_standard => Quinone + 7,9,9'-tricis-Neurosporene | chloroplast | 1.3.5.6 | - | -
R09653: 15-cis-phytoene:plastoquinone oxidoreductase | 15-cis-Phytoene + Plastoquinone-9 + 0.330582 prot_G01076 => Plastoquinol-9 + 15,9'-dicis-Phytofluene | chloroplast | 1.3.5.5 | ATBur_0_4G21340 | -
R09654: 15,9'-dicis-phytofluene:plastoquinone oxidoreductase | Plastoquinone-9 + 15,9'-dicis-Phytofluene + 0.264917 prot_G01076 => Plastoquinol-9 + 9,15,9'-tricis-zeta-Carotene | chloroplast | 1.3.5.5 | ATBur_0_4G21340 | -
R07270: prephytoene diphosphate:geranylgeranyl-diphosphate geranylgeranyltransferase; 2.5.2.32 | Prephytoene diphosphate + 208.583 prot_G01364 => Diphosphate, Pyrophosphate + all-trans-Phytoene | chloroplast | 2.5.1.32 | ATBur_0_5G24980 | -
R04786: 15-cis-phytoene:plastoquinone oxidoreductase | all-trans-Phytoene + NAD+ + 0.330582 prot_G01076 => NADH + H+, proton + all-trans-Phytofluene | chloroplast | 1.3.5.5 | ATBur_0_4G21340 | -
R04787: 15-cis-phytoene:acceptor oxidoreductase | all-trans-Phytofluene + NAD+ + 0.264917 prot_G01076 => NADH + H+, proton + all-trans-zeta-Carotene | chloroplast | 1.3.5.5, 1.3.99.30 | ATBur_0_4G21340 | -